# Cardiolipin Biosynthesis CL(14:0/16:1(11Z)/14:0/16:1(9Z)) (PW009059)

Organism: Saccharomyces cerevisiae S288C
Source: YMDB

## Proteins
Probable 1-acyl-sn-glycerol-3-phosphate acyltransferase (SLC1, YDL052C, P33333); Glycerol-3-phosphate O-acyltransferase 1 (GPT1, YBL011W, P32784); Glycerol-3-phosphate O-acyltransferase 2 (GPT2, YKR067W, P36148); Lysophospholipid acyltransferase (ALE1, YOR175C, Q08548); CDP-diacylglycerol--glycerol-3-phosphate 3-phosphatidyltransferase (PGS1, YCL004W, P25578); Phosphatidate cytidylyltransferase (CDS1, YBR029C, P38221); Cardiolipin synthase (CRD1, YDL142C, Q07560); Lipase 5 (TGL5, YOR081C, Q12043); Lipase 4 (TGL4, YKR089C, P36165); Phosphatidylglycerophosphatase GEP4, mitochondrial (GEP4, YHR100C, P38812); Taz1p (N1NWI7); Cld1p (N1P9W4); Mitochondrial distribution and morphology protein 35 (MDM35, YKL053C-A, O60200); Mitochondrial distribution and morphology protein 10 (MDM10, YAL010C, P18409); Maintenance of mitochondrial morphology protein 1 (MMM1, YLL006W, P41800); Mitochondrial distribution and morphology protein 34 (MDM34, YGL219C, P53083); Phosphatidate cytidylyltransferase, mitochondrial (TAM41, YGR046W, P53230); Protein UPS1, mitochondrial (UPS1, YLR193C, Q05776); Lysophosphatidic acid:oleoyl-CoA acyltransferase 1 (LOA1, YPR139C, Q06508); Mitochondrial distribution and morphology protein 12 (MDM12, YOL009C, Q92328)

## Metabolites
Coenzyme A; Glycerol 3-phosphate; Pyrophosphate; LPA(16:0/0:0); Cytidine triphosphate; Palmityl-CoA; Dihydroxyacetone phosphate; Cytidine monophosphate; NADPH; NADP; hexadec-2-enoyl-CoA; palmitoyl-CoA; hydron; water; phosphate; PA(16:0/16:1(9Z)); CL(14:0/16:1(11Z)/14:0/16:1(9Z)); 1-MLCL(0:0/16:0/16:0/16:0); 2-MLCL(16:0/16:0/16:0/0:0); CDP-DG(14:0/16:1(11Z)); CDP-DG(14:0/16:1(9Z)); PA(14:0/16:1(11Z)); PGP(14:0/16:1(11Z)); PG(14:0/16:1(11Z)); Glycerone phosphate

## Reactions of these enzymes among the pathway's metabolites
1. PA(14:0/16:1(11Z)) + Hydrogen Ion + Cytidine triphosphate => Pyrophosphate + CDP-DG(14:0/16:1(11Z)); enzyme: Phosphatidate cytidylyltransferase (CDS1), Phosphatidate cytidylyltransferase, mitochondrial (TAM41)
2. CDP-DG(14:0/16:1(11Z)) + Glycerol 3-phosphate => PGP(14:0/16:1(11Z)) + Hydrogen Ion + Cytidine monophosphate; enzyme: CDP-diacylglycerol--glycerol-3-phosphate 3-phosphatidyltransferase (PGS1)
3. PGP(14:0/16:1(11Z)) + Water => Phosphate + PG(14:0/16:1(11Z)); enzyme: Phosphatidylglycerophosphatase GEP4, mitochondrial (GEP4)
4. PG(14:0/16:1(11Z)) + CDP-DG(14:0/16:1(9Z)) => Cytidine monophosphate + Hydrogen Ion + CL(14:0/16:1(11Z)/14:0/16:1(9Z)); enzyme: Cardiolipin synthase (CRD1)
5. CL(14:0/16:1(11Z)/14:0/16:1(9Z)) => 1-MLCL(0:0/16:0/16:0/16:0); enzyme: Cld1p (N1P9W4)
6. 2-MLCL(16:0/16:0/16:0/0:0) => CL(14:0/16:1(11Z)/14:0/16:1(9Z)); enzyme: Taz1p (N1NWI7)